One subsystem of Published model iYO844, a genome-scale metabolic model of an organism that the file does not name: 3 reactions and 2 genes.
The model file names no subsystems; reactions are grouped by the subsystem or pathway that their identifiers have in BiGG, VMH, KEGG or MetaCyc, so a group may be only a fragment of its pathway.

- gly + h2o + o2 → glx + h2o2 + nh4 in the cytoplasm. glycine oxidase (EC 1.4.3.19, 1.4.3.3), encoded by BG13147.
- nad + tartr-L ⇌ h + nadh + oxglyc in the cytoplasm. tartrate dehydrogenase (EC 1.1.1.93), encoded by BG11222.
- nad + tartr-M ⇌ h + nadh + oxglyc in the cytoplasm. tartrate dehydrogenase (EC 1.1.1.93), encoded by BG11222.

Genes: BG13147, BG11222

Subsystem: Glyoxylate and dicarboxylate metabolism